# Biosynthesis of amino acids - Salmonella enterica subsp. enterica serovar Schwarzengrund
KEGG pathway sew01230
Organism: Salmonella enterica subsp. enterica serovar Schwarzengrund (Prokaryotes > Bacteria > Enterobacteria > Salmonella)
Derived from the reference map by orthology, which does not show that the pathway is active here.
Class: Pathway map

[Valine/isoleucine biosynthesis, pyruvate => valine / 2-oxobutanoate => isoleucine (module M00019, complete in this genome)]
Step 1: Pyruvate => (S)-2-Acetolactate. (S)-2-Acetolactate + CO2 <=> 2 Pyruvate (R00226, EC 2.2.1.6). Catalysed by acetolactate synthase I/II/III large subunit: ilvI (SeSA_A0132), ilvB (SeSA_A4006), ilvG (SeSA_A4111); acetolactate synthase I/III small subunit: ilvN (SeSA_A0133), ilvN (SeSA_A4005); acetolactate synthase II small subunit: ilvM (SeSA_A4112).
Step 2: (S)-2-Acetolactate <=> 3-Hydroxy-3-methyl-2-oxobutanoic acid (R05071, EC 1.1.1.86). Catalysed by ketol-acid reductoisomerase: SeSA_A4119.
Step 3: 3-Hydroxy-3-methyl-2-oxobutanoic acid => (R)-2,3-Dihydroxy-3-methylbutanoate. (R)-2,3-Dihydroxy-3-methylbutanoate + NADP+ <=> 3-Hydroxy-3-methyl-2-oxobutanoic acid + NADPH + H+ (R04440, EC 1.1.1.86). Catalysed by ketol-acid reductoisomerase: SeSA_A4119.
- Alternative to steps 2-3: (S)-2-Acetolactate => (R)-2,3-Dihydroxy-3-methylbutanoate. (R)-2,3-Dihydroxy-3-methylbutanoate + NADP+ <=> (S)-2-Acetolactate + NADPH + H+ (R04439, EC 1.1.1.86). Catalysed by ketol-acid reductoisomerase: SeSA_A4119.
Step 4: (R)-2,3-Dihydroxy-3-methylbutanoate => 3-Methyl-2-oxobutanoic acid. (R)-2,3-Dihydroxy-3-methylbutanoate <=> 3-Methyl-2-oxobutanoic acid + H2O (R04441, EC 4.2.1.9). Catalysed by dihydroxy-acid dehydratase: ilvD (SeSA_A4114).
Step 5: 3-Methyl-2-oxobutanoic acid <=> L-Valine. L-Valine + 2-Oxoglutarate <=> 3-Methyl-2-oxobutanoic acid + L-Glutamate (R01214, EC 2.6.1.42). Catalysed by branched-chain amino acid aminotransferase: ilvE (SeSA_A4113).
Step 6: New starting compound: 2-Oxobutanoate => (S)-2-Aceto-2-hydroxybutanoate. Pyruvate + 2-Oxobutanoate <=> (S)-2-Aceto-2-hydroxybutanoate + CO2 (R08648, EC 2.2.1.6). Catalysed by acetolactate synthase I/II/III large subunit: ilvI, ilvB, ilvG; acetolactate synthase I/III small subunit: ilvN; acetolactate synthase II small subunit: ilvM.
Step 7: (S)-2-Aceto-2-hydroxybutanoate <=> (R)-3-Hydroxy-3-methyl-2-oxopentanoate (R05069, EC 1.1.1.86). Catalysed by ketol-acid reductoisomerase: SeSA_A4119.
Step 8: (R)-3-Hydroxy-3-methyl-2-oxopentanoate => (R)-2,3-Dihydroxy-3-methylpentanoate. (R)-2,3-Dihydroxy-3-methylpentanoate + NADP+ <=> (R)-3-Hydroxy-3-methyl-2-oxopentanoate + NADPH + H+ (R05068, EC 1.1.1.86). Catalysed by ketol-acid reductoisomerase: SeSA_A4119.
Step 9: (R)-2,3-Dihydroxy-3-methylpentanoate => (S)-3-Methyl-2-oxopentanoic acid. (R)-2,3-Dihydroxy-3-methylpentanoate <=> (S)-3-Methyl-2-oxopentanoic acid + H2O (R05070, EC 4.2.1.9). Catalysed by dihydroxy-acid dehydratase: ilvD.
Step 10: (S)-3-Methyl-2-oxopentanoic acid <=> L-Isoleucine. L-Isoleucine + 2-Oxoglutarate <=> (S)-3-Methyl-2-oxopentanoic acid + L-Glutamate (R02199, EC 2.6.1.42). Catalysed by branched-chain amino acid aminotransferase: ilvE.

[Lysine biosynthesis, succinyl-DAP pathway, aspartate => lysine (module M00016, complete in this genome)]
Step 1: L-Aspartate => 4-Phospho-L-aspartate. ATP + L-Aspartate <=> ADP + 4-Phospho-L-aspartate (R00480, EC 2.7.2.4). Catalysed by aspartate kinase: lysC (SeSA_A4411); bifunctional aspartokinase / homoserine dehydrogenase 1: thrA (SeSA_A0002); bifunctional aspartokinase / homoserine dehydrogenase 2: metL (SeSA_A4318).
Step 2: 4-Phospho-L-aspartate => L-Aspartate 4-semialdehyde. L-Aspartate 4-semialdehyde + Orthophosphate + NADP+ <=> 4-Phospho-L-aspartate + NADPH + H+ (R02291, EC 1.2.1.11). Catalysed by aspartate-semialdehyde dehydrogenase: asd (SeSA_A3729).
Step 3: L-Aspartate 4-semialdehyde => (2S,4S)-4-Hydroxy-2,3,4,5-tetrahydrodipicolinate. L-Aspartate 4-semialdehyde + Pyruvate <=> (2S,4S)-4-Hydroxy-2,3,4,5-tetrahydrodipicolinate + H2O (R10147, EC 4.3.3.7). Catalysed by 4-hydroxy-tetrahydrodipicolinate synthase: dapA (SeSA_A2723).
Step 4: (2S,4S)-4-Hydroxy-2,3,4,5-tetrahydrodipicolinate => 2,3,4,5-Tetrahydrodipicolinate. 2,3,4,5-Tetrahydrodipicolinate + NAD+ + H2O <=> (2S,4S)-4-Hydroxy-2,3,4,5-tetrahydrodipicolinate + NADH + H+ (R04198, EC 1.17.1.8). Catalysed by 4-hydroxy-tetrahydrodipicolinate reductase: dapB (SeSA_A0070). Alternatively: 2,3,4,5-Tetrahydrodipicolinate + NADP+ + H2O <=> (2S,4S)-4-Hydroxy-2,3,4,5-tetrahydrodipicolinate + NADPH + H+ (R04199, EC 1.17.1.8). Catalysed by 4-hydroxy-tetrahydrodipicolinate reductase: dapB.
Step 5: 2,3,4,5-Tetrahydrodipicolinate => N-Succinyl-2-L-amino-6-oxoheptanedioate. Succinyl-CoA + 2,3,4,5-Tetrahydrodipicolinate + H2O <=> CoA + N-Succinyl-2-L-amino-6-oxoheptanedioate (R04365, EC 2.3.1.117). Catalysed by 2,3,4,5-tetrahydropyridine-2,6-dicarboxylate N-succinyltransferase: dapD (SeSA_A0237).
Step 6: N-Succinyl-2-L-amino-6-oxoheptanedioate => N-Succinyl-LL-2,6-diaminoheptanedioate. N-Succinyl-LL-2,6-diaminoheptanedioate + 2-Oxoglutarate <=> N-Succinyl-2-L-amino-6-oxoheptanedioate + L-Glutamate (R04475, EC 2.6.1.17). Catalysed by acetylornithine/N-succinyldiaminopimelate aminotransferase: SeSA_A3665.
Step 7: N-Succinyl-LL-2,6-diaminoheptanedioate => LL-2,6-Diaminoheptanedioate. N-Succinyl-LL-2,6-diaminoheptanedioate + H2O <=> Succinate + LL-2,6-Diaminoheptanedioate (R02734, EC 3.5.1.18). Catalysed by succinyl-diaminopimelate desuccinylase: dapE (SeSA_A2716).
Step 8: LL-2,6-Diaminoheptanedioate <=> meso-2,6-Diaminoheptanedioate (R02735, EC 5.1.1.7). Catalysed by diaminopimelate epimerase: dapF (SeSA_A4157).
Step 9: meso-2,6-Diaminoheptanedioate => L-Lysine. meso-2,6-Diaminoheptanedioate <=> L-Lysine + CO2 (R00451, EC 4.1.1.20). Catalysed by diaminopimelate decarboxylase: lysA (SeSA_A3181).

[Methionine biosynthesis, aspartate => homoserine => methionine (module M00017, complete in this genome)]
Step 1: L-Aspartate => 4-Phospho-L-aspartate. Reaction R00480 (lysC, thrA, metL), as in step 1 of module M00016.
Step 2: 4-Phospho-L-aspartate => L-Aspartate 4-semialdehyde. Reaction R02291 (asd), as in step 2 of module M00016.
Step 3: L-Aspartate 4-semialdehyde => L-Homoserine. L-Homoserine + NAD+ <=> L-Aspartate 4-semialdehyde + NADH + H+ (R01773, EC 1.1.1.3). Catalysed by bifunctional aspartokinase / homoserine dehydrogenase 1: thrA; bifunctional aspartokinase / homoserine dehydrogenase 2: metL. Alternatively: L-Homoserine + NADP+ <=> L-Aspartate 4-semialdehyde + NADPH + H+ (R01775, EC 1.1.1.3). Catalysed by bifunctional aspartokinase / homoserine dehydrogenase 1: thrA; bifunctional aspartokinase / homoserine dehydrogenase 2: metL.
Step 4: L-Homoserine => O-Succinyl-L-homoserine. Succinyl-CoA + L-Homoserine <=> CoA + O-Succinyl-L-homoserine (R01777, EC 2.3.1.46). Catalysed by homoserine O-succinyltransferase/O-acetyltransferase: metA (SeSA_A4393).
Step 5: O-Succinyl-L-homoserine => L-Cystathionine. O-Succinyl-L-homoserine + L-Cysteine <=> L-Cystathionine + Succinate (R03260, EC 2.5.1.48). Catalysed by cystathionine gamma-synthase: metB (SeSA_A4317).
Step 6: From the product of step 3: L-Homoserine => O-Phospho-L-homoserine. ATP + L-Homoserine <=> ADP + O-Phospho-L-homoserine (R01771, EC 2.7.1.39). Catalysed by homoserine kinase: thrB (SeSA_A0003).
Step 7: O-Phospho-L-homoserine => L-Cystathionine. Reaction R13363. No gene is listed for this step.
Step 8: L-Cystathionine => L-Homocysteine. L-Cystathionine + H2O <=> L-Homocysteine + Ammonia + Pyruvate (R01286, EC 4.4.1.13). Catalysed by cysteine-S-conjugate beta-lyase: metC (SeSA_A3344); cysteine-S-conjugate beta-lyase: SeSA_A1562, SeSA_A1669.
Step 9: L-Homocysteine => L-Methionine. 5-Methyltetrahydrofolate + L-Homocysteine <=> Tetrahydrofolate + L-Methionine (R00946, EC 2.1.1.13). Catalysed by 5-methyltetrahydrofolate--homocysteine methyltransferase: metH (SeSA_A4401). Alternatively: 5-Methyltetrahydropteroyltri-L-glutamate + L-Homocysteine <=> Tetrahydropteroyltri-L-glutamate + L-Methionine (R04405, EC 2.1.1.14). Catalysed by 5-methyltetrahydropteroyltriglutamate--homocysteine methyltransferase: metE (SeSA_A4172).

[Histidine biosynthesis, PRPP => histidine (module M00026, complete in this genome)]
Step 1: 5-Phospho-alpha-D-ribose 1-diphosphate => 1-(5-Phospho-D-ribosyl)-ATP. 1-(5-Phospho-D-ribosyl)-ATP + Diphosphate <=> ATP + 5-Phospho-alpha-D-ribose 1-diphosphate (R01071, EC 2.4.2.17). Catalysed by ATP phosphoribosyltransferase: hisG (SeSA_A2299).
Step 2: 1-(5-Phospho-D-ribosyl)-ATP => Phosphoribosyl-AMP. 1-(5-Phospho-D-ribosyl)-ATP + H2O <=> Phosphoribosyl-AMP + Diphosphate (R04035, EC 3.6.1.31). Catalysed by phosphoribosyl-AMP cyclohydrolase / phosphoribosyl-ATP pyrophosphohydrolase: SeSA_A2306.
Step 3: Phosphoribosyl-AMP => 5-(5-Phospho-D-ribosylaminoformimino)-1-(5-phosphoribosyl)-imidazole-4-carboxamide. Phosphoribosyl-AMP + H2O <=> 5-(5-Phospho-D-ribosylaminoformimino)-1-(5-phosphoribosyl)-imidazole-4-carboxamide (R04037, EC 3.5.4.19). Catalysed by phosphoribosyl-AMP cyclohydrolase / phosphoribosyl-ATP pyrophosphohydrolase: SeSA_A2306.
Step 4: 5-(5-Phospho-D-ribosylaminoformimino)-1-(5-phosphoribosyl)-imidazole-4-carboxamide <=> N-(5'-Phospho-D-1'-ribulosylformimino)-5-amino-1-(5''-phospho-D-ribosyl)-4-imidazolecarboxamide (R04640, EC 5.3.1.16). Catalysed by phosphoribosylformimino-5-aminoimidazole carboxamide ribotide isomerase: hisA (SeSA_A2304).
Step 5: N-(5'-Phospho-D-1'-ribulosylformimino)-5-amino-1-(5''-phospho-D-ribosyl)-4-imidazolecarboxamide => D-erythro-1-(Imidazol-4-yl)glycerol 3-phosphate. N-(5'-Phospho-D-1'-ribulosylformimino)-5-amino-1-(5''-phospho-D-ribosyl)-4-imidazolecarboxamide + L-Glutamine <=> D-erythro-1-(Imidazol-4-yl)glycerol 3-phosphate + 1-(5'-Phosphoribosyl)-5-amino-4-imidazolecarboxamide + L-Glutamate (R04558, EC 4.3.2.10). Catalysed by imidazole glycerol-phosphate synthase subunit HisF: hisF (SeSA_A2305); imidazole glycerol-phosphate synthase subunit HisH: hisH (SeSA_A2303).
Step 6: D-erythro-1-(Imidazol-4-yl)glycerol 3-phosphate => 3-(Imidazol-4-yl)-2-oxopropyl phosphate. D-erythro-1-(Imidazol-4-yl)glycerol 3-phosphate <=> 3-(Imidazol-4-yl)-2-oxopropyl phosphate + H2O (R03457, EC 4.2.1.19). Catalysed by imidazoleglycerol-phosphate dehydratase / histidinol-phosphatase: hisB (SeSA_A2302).
Step 7: 3-(Imidazol-4-yl)-2-oxopropyl phosphate => L-Histidinol phosphate. L-Histidinol phosphate + 2-Oxoglutarate <=> 3-(Imidazol-4-yl)-2-oxopropyl phosphate + L-Glutamate (R03243, EC 2.6.1.9). Catalysed by histidinol-phosphate aminotransferase: hisC (SeSA_A2301).
Step 8: L-Histidinol phosphate => L-Histidinol. L-Histidinol phosphate + H2O <=> L-Histidinol + Orthophosphate (R03013, EC 3.1.3.15). Catalysed by imidazoleglycerol-phosphate dehydratase / histidinol-phosphatase: hisB.
Step 9: L-Histidinol => L-Histidinal. L-Histidinol + NAD+ <=> L-Histidinal + NADH + H+ (R03012, EC 1.1.1.23). Catalysed by histidinol dehydrogenase: hisD (SeSA_A2300).
Step 10: L-Histidinal => L-Histidine. L-Histidinal + H2O + NAD+ <=> L-Histidine + NADH + H+ (R01163, EC 1.1.1.23). Catalysed by histidinol dehydrogenase: hisD.

[Shikimate pathway, phosphoenolpyruvate + erythrose-4P => chorismate (module M00022, complete in this genome)]
Step 1: Phosphoenolpyruvate + D-Erythrose 4-phosphate => 2-Dehydro-3-deoxy-D-arabino-heptonate 7-phosphate. Phosphoenolpyruvate + D-Erythrose 4-phosphate + H2O <=> 2-Dehydro-3-deoxy-D-arabino-heptonate 7-phosphate + Orthophosphate (R01826, EC 2.5.1.54). Catalysed by 3-deoxy-7-phosphoheptulonate synthase: aroG (SeSA_A0919), aroH (SeSA_A1442), aroF (SeSA_A2864).
Step 2: 2-Dehydro-3-deoxy-D-arabino-heptonate 7-phosphate => 3-Dehydroquinate. 2-Dehydro-3-deoxy-D-arabino-heptonate 7-phosphate <=> 3-Dehydroquinate + Orthophosphate (R03083, EC 4.2.3.4). Catalysed by 3-dehydroquinate synthase: aroB (SeSA_A3683).
Step 3: 3-Dehydroquinate => 3-Dehydroshikimate. 3-Dehydroquinate <=> 3-Dehydroshikimate + H2O (R03084, EC 4.2.1.10). Catalysed by 3-dehydroquinate dehydratase I: aroD (SeSA_A1454).
Step 4: 3-Dehydroshikimate => Shikimate. Shikimate + NADP+ <=> 3-Dehydroshikimate + NADPH + H+ (R02413, EC 1.1.1.25). Catalysed by shikimate dehydrogenase: aroE (SeSA_A3598).
Step 5: Shikimate => Shikimate 3-phosphate. ATP + Shikimate <=> ADP + Shikimate 3-phosphate (R02412, EC 2.7.1.71). Catalysed by shikimate kinase: aroK (SeSA_A0444), aroK (SeSA_A3684).
Step 6: Shikimate 3-phosphate => 5-O-(1-Carboxyvinyl)-3-phosphoshikimate. Phosphoenolpyruvate + Shikimate 3-phosphate <=> Orthophosphate + 5-O-(1-Carboxyvinyl)-3-phosphoshikimate (R03460, EC 2.5.1.19). Catalysed by 3-phosphoshikimate 1-carboxyvinyltransferase: aroA (SeSA_A1091).
Step 7: 5-O-(1-Carboxyvinyl)-3-phosphoshikimate => Chorismate. 5-O-(1-Carboxyvinyl)-3-phosphoshikimate <=> Chorismate + Orthophosphate (R01714, EC 4.2.3.5). Catalysed by chorismate synthase: aroC (SeSA_A2613).

[Tryptophan biosynthesis, chorismate => tryptophan (module M00023, complete in this genome)]
Step 1: Chorismate => Anthranilate. Chorismate + Ammonia <=> Anthranilate + Pyruvate + H2O (R00985, EC 4.1.3.27). Catalysed by anthranilate synthase component I: trpE (SeSA_A1855); anthranilate synthase/phosphoribosyltransferase: trpD (SeSA_A1856). Alternatively: Chorismate + L-Glutamine <=> Anthranilate + Pyruvate + L-Glutamate (R00986, EC 4.1.3.27). Catalysed by anthranilate synthase component I: trpE; anthranilate synthase/phosphoribosyltransferase: trpD.
Step 2: Anthranilate => N-(5-Phospho-D-ribosyl)anthranilate. N-(5-Phospho-D-ribosyl)anthranilate + Diphosphate <=> Anthranilate + 5-Phospho-alpha-D-ribose 1-diphosphate (R01073, EC 2.4.2.18). Catalysed by anthranilate synthase/phosphoribosyltransferase: trpD.
Step 3: N-(5-Phospho-D-ribosyl)anthranilate <=> 1-(2-Carboxyphenylamino)-1-deoxy-D-ribulose 5-phosphate (R03509, EC 5.3.1.24). Catalysed by indole-3-glycerol phosphate synthase / phosphoribosylanthranilate isomerase: SeSA_A1857.
Step 4: 1-(2-Carboxyphenylamino)-1-deoxy-D-ribulose 5-phosphate => Indoleglycerol phosphate. 1-(2-Carboxyphenylamino)-1-deoxy-D-ribulose 5-phosphate <=> Indoleglycerol phosphate + CO2 + H2O (R03508, EC 4.1.1.48). Catalysed by indole-3-glycerol phosphate synthase / phosphoribosylanthranilate isomerase: SeSA_A1857.
Step 5: Indoleglycerol phosphate => L-Tryptophan. L-Serine + Indoleglycerol phosphate <=> L-Tryptophan + D-Glyceraldehyde 3-phosphate + H2O (R02722, EC 4.2.1.20). Catalysed by tryptophan synthase alpha chain: trpA (SeSA_A1859); tryptophan synthase beta chain: trpB (SeSA_A1858).

[Glycolysis, core module involving three-carbon compounds (module M00002, complete in this genome)]
Step 1: Glycerone phosphate <=> D-Glyceraldehyde 3-phosphate. D-Glyceraldehyde 3-phosphate <=> Glycerone phosphate (R01015, EC 5.3.1.1). Catalysed by triosephosphate isomerase (TIM): tpiA (SeSA_A4297).
Step 2: D-Glyceraldehyde 3-phosphate <=> 3-Phospho-D-glyceroyl phosphate. D-Glyceraldehyde 3-phosphate + Orthophosphate + NAD+ <=> 3-Phospho-D-glyceroyl phosphate + NADH + H+ (R01061, EC 1.2.1.12). Catalysed by glyceraldehyde 3-phosphate dehydrogenase (phosphorylating): gapA (SeSA_A1384), gap (SeSA_A2179).
Step 3: 3-Phospho-D-glyceroyl phosphate <=> 3-Phospho-D-glycerate. ATP + 3-Phospho-D-glycerate <=> ADP + 3-Phospho-D-glyceroyl phosphate (R01512, EC 2.7.2.3). Catalysed by phosphoglycerate kinase: pgk (SeSA_A3242).
Step 4: 3-Phospho-D-glycerate <=> 2-Phospho-D-glycerate. 2-Phospho-D-glycerate <=> 3-Phospho-D-glycerate (R01518, EC 5.4.2.11, 5.4.2.12). Catalysed by 2,3-bisphosphoglycerate-dependent phosphoglycerate mutase: gpmA (SeSA_A0922); 2,3-bisphosphoglycerate-independent phosphoglycerate mutase: gpmI (SeSA_A3903); 2,3-bisphosphoglycerate-dependent phosphoglycerate mutase: SeSA_A4836.
Step 5: 2-Phospho-D-glycerate <=> Phosphoenolpyruvate. 2-Phospho-D-glycerate <=> Phosphoenolpyruvate + H2O (R00658, EC 4.2.1.11). Catalysed by enolase 1/2/3: eno (SeSA_A3110).
Step 6: Phosphoenolpyruvate => Pyruvate. ATP + Pyruvate <=> ADP + Phosphoenolpyruvate (R00200, EC 2.7.1.40). Catalysed by pyruvate kinase: pykF (SeSA_A1475), pykA (SeSA_A2042).

[Ornithine biosynthesis, glutamate => ornithine (module M00028, complete in this genome)]
Step 1: L-Glutamate => N-Acetyl-L-glutamate. Acetyl-CoA + L-Glutamate <=> CoA + N-Acetyl-L-glutamate (R00259, EC 2.3.1.1). Catalysed by amino-acid N-acetyltransferase: argA (SeSA_A3155).
Step 2: N-Acetyl-L-glutamate => N-Acetyl-L-glutamate 5-phosphate. ATP + N-Acetyl-L-glutamate <=> ADP + N-Acetyl-L-glutamate 5-phosphate (R02649, EC 2.7.2.8). Catalysed by acetylglutamate kinase: argB (SeSA_A4332).
Step 3: N-Acetyl-L-glutamate 5-phosphate => N-Acetyl-L-glutamate 5-semialdehyde. N-Acetyl-L-glutamate 5-semialdehyde + Orthophosphate + NADP+ <=> N-Acetyl-L-glutamate 5-phosphate + NADPH + H+ (R03443, EC 1.2.1.38). Catalysed by N-acetyl-gamma-glutamyl-phosphate reductase: argC (SeSA_A4331).
Step 4: N-Acetyl-L-glutamate 5-semialdehyde => N-Acetylornithine. N-Acetylornithine + 2-Oxoglutarate <=> N-Acetyl-L-glutamate 5-semialdehyde + L-Glutamate (R02283, EC 2.6.1.11). Catalysed by acetylornithine/N-succinyldiaminopimelate aminotransferase: SeSA_A3665.
Step 5: N-Acetylornithine => L-Ornithine. N-Acetylornithine + H2O <=> Acetate + L-Ornithine (R00669, EC 3.5.1.16). Catalysed by acetylornithine deacetylase: argE (SeSA_A4330).

[Serine biosynthesis, glycerate-3P => serine (module M00020, complete in this genome)]
Step 1: 3-Phospho-D-glycerate <=> 3-Phosphonooxypyruvate. 3-Phospho-D-glycerate + NAD+ <=> 3-Phosphonooxypyruvate + NADH + H+ (R01513, EC 1.1.1.95). Catalysed by D-3-phosphoglycerate dehydrogenase / 2-oxoglutarate reductase: serA (SeSA_A3235).
Step 2: 3-Phosphonooxypyruvate <=> O-Phospho-L-serine. O-Phospho-L-serine + 2-Oxoglutarate <=> 3-Phosphonooxypyruvate + L-Glutamate (R04173, EC 2.6.1.52). Catalysed by phosphoserine aminotransferase: serC (SeSA_A1090).
Step 3: O-Phospho-L-serine => L-Serine. O-Phospho-L-serine + H2O <=> L-Serine + Orthophosphate (R00582, EC 3.1.3.3). Catalysed by phosphoserine phosphatase: SeSA_A4829.

[Phenylalanine biosynthesis, chorismate => phenylpyruvate => phenylalanine (module M00024, complete in this genome)]
Step 1: Chorismate <=> Prephenate (R01715, EC 5.4.99.5). Catalysed by chorismate mutase: SeSA_A1358; chorismate mutase / prephenate dehydratase: SeSA_A2861; chorismate mutase / prephenate dehydrogenase: SeSA_A2863.
Step 2: Prephenate => Phenylpyruvate. Prephenate <=> Phenylpyruvate + H2O + CO2 (R01373, EC 4.2.1.51, 4.2.1.91). Catalysed by cyclohexadienyl dehydratase: SeSA_A0714; chorismate mutase / prephenate dehydratase: SeSA_A2861.
Step 3: Phenylpyruvate => L-Phenylalanine. L-Phenylalanine + 2-Oxoglutarate <=> Phenylpyruvate + L-Glutamate (R00694, EC 2.6.1.1, 2.6.1.57, 2.6.1.9). Catalysed by aspartate aminotransferase: aspC (SeSA_A1113); histidinol-phosphate aminotransferase: hisC; aromatic-amino-acid transaminase: SeSA_A4497.

[Tyrosine biosynthesis, chorismate => HPP => tyrosine (module M00025, complete in this genome)]
Step 1: Chorismate => Prephenate. Reaction R01715 (SeSA_A1358, SeSA_A2861, SeSA_A2863), as in step 1 of module M00024.
Step 2: Prephenate => 3-(4-Hydroxyphenyl)pyruvate. Prephenate + NAD+ <=> 3-(4-Hydroxyphenyl)pyruvate + CO2 + NADH + H+ (R01728, EC 1.3.1.12). Catalysed by chorismate mutase / prephenate dehydrogenase: SeSA_A2863.
Step 3: 3-(4-Hydroxyphenyl)pyruvate => L-Tyrosine. L-Tyrosine + 2-Oxoglutarate <=> 3-(4-Hydroxyphenyl)pyruvate + L-Glutamate (R00734, EC 2.6.1.1, 2.6.1.57, 2.6.1.9). Catalysed by aspartate aminotransferase: aspC; histidinol-phosphate aminotransferase: hisC; aromatic-amino-acid transaminase: SeSA_A4497.

[Citrate cycle, first carbon oxidation, oxaloacetate => 2-oxoglutarate (module M00010, complete in this genome)]
Step 1: Oxaloacetate + Acetyl-CoA => Citrate. Citrate + CoA <=> Acetyl-CoA + H2O + Oxaloacetate (R00351, EC 2.3.3.1, 2.3.3.5). Catalysed by citrate synthase: gltA (SeSA_A0887); 2-methylcitrate synthase: prpC (SeSA_A0421).
Step 2: Citrate => Isocitrate. Citrate <=> cis-Aconitate + H2O (R01325, EC 4.2.1.3). Catalysed by aconitate hydratase: acnA (SeSA_A1841); aconitate hydratase 2 / 2-methylisocitrate dehydratase: acnB (SeSA_A0178). Then: Isocitrate <=> cis-Aconitate + H2O (R01900, EC 4.2.1.3). Catalysed by aconitate hydratase: acnA; aconitate hydratase 2 / 2-methylisocitrate dehydratase: acnB. Alternatively: Citrate <=> Isocitrate (R01324, EC 4.2.1.3). Catalysed by aconitate hydratase: acnA; aconitate hydratase 2 / 2-methylisocitrate dehydratase: acnB.
Step 3: Isocitrate => 2-Oxoglutarate. Isocitrate + NADP+ <=> Oxalosuccinate + NADPH + H+ (R01899, EC 1.1.1.42). Catalysed by isocitrate dehydrogenase: icd (SeSA_A1317). Then: Oxalosuccinate <=> 2-Oxoglutarate + CO2 (R00268, EC 1.1.1.42). Catalysed by isocitrate dehydrogenase: icd. Alternatively: Isocitrate + NADP+ <=> 2-Oxoglutarate + CO2 + NADPH + H+ (R00267, EC 1.1.1.42). Catalysed by isocitrate dehydrogenase: icd.

[Proline biosynthesis, glutamate => proline (module M00015, complete in this genome)]
Step 1: L-Glutamate => L-Glutamyl 5-phosphate. ATP + L-Glutamate <=> ADP + L-Glutamyl 5-phosphate (R00239, EC 2.7.2.11). Catalysed by glutamate 5-kinase: proB (SeSA_A0371).
Step 2: L-Glutamyl 5-phosphate => L-Glutamate 5-semialdehyde. L-Glutamate 5-semialdehyde + Orthophosphate + NADP+ <=> L-Glutamyl 5-phosphate + NADPH + H+ (R03313, EC 1.2.1.41). Catalysed by glutamate-5-semialdehyde dehydrogenase: proA (SeSA_A0372).
Step 3: L-Glutamate 5-semialdehyde => (S)-1-Pyrroline-5-carboxylate. L-Glutamate 5-semialdehyde <=> (S)-1-Pyrroline-5-carboxylate + H2O (R03314). Non-enzymatic.
Step 4: (S)-1-Pyrroline-5-carboxylate => L-Proline. L-Proline + NADP+ <=> (S)-1-Pyrroline-5-carboxylate + NADPH + H+ (R01251, EC 1.5.1.2). Catalysed by pyrroline-5-carboxylate reductase: proC (SeSA_A0441).

[Arginine biosynthesis, ornithine => arginine (module M00844, complete in this genome)]
Step 1: Carbamoyl phosphate + L-Ornithine => L-Citrulline. Carbamoyl phosphate + L-Ornithine <=> Orthophosphate + L-Citrulline (R01398, EC 2.1.3.3). Catalysed by ornithine carbamoyltransferase: argF (SeSA_A4724).
Step 2: L-Citrulline + L-Aspartate => N-(L-Arginino)succinate. ATP + L-Citrulline + L-Aspartate <=> AMP + Diphosphate + N-(L-Arginino)succinate (R01954, EC 6.3.4.5). Catalysed by argininosuccinate synthase: argG (SeSA_A3480).
Step 3: N-(L-Arginino)succinate => L-Arginine + Fumarate. N-(L-Arginino)succinate <=> Fumarate + L-Arginine (R01086, EC 4.3.2.1). Catalysed by argininosuccinate lyase: argH (SeSA_A4333).

[Cysteine biosynthesis, serine => cysteine (module M00021, complete in this genome)]
Step 1: L-Serine => O-Acetyl-L-serine. L-Serine + Acetyl-CoA <=> O-Acetyl-L-serine + CoA (R00586, EC 2.3.1.30). Catalysed by serine O-acetyltransferase: cysE (SeSA_A3898).
Step 2: O-Acetyl-L-serine + Hydrogen sulfide => L-Cysteine. O-Acetyl-L-serine + Hydrogen sulfide <=> L-Cysteine + Acetate (R00897, EC 2.5.1.47). Catalysed by cysteine synthase: SeSA_A0517, cysK (SeSA_A2665).

[Pentose phosphate pathway, non-oxidative phase, fructose-6P => ribose-5P (module M00007, partly present)]
Step 1: D-Fructose 6-phosphate + D-Glyceraldehyde 3-phosphate <=> D-Erythrose 4-phosphate + D-Xylulose 5-phosphate (R01067, EC 2.2.1.1). Catalysed by transketolase: SeSA_A2569, SeSA_A2570, tkt (SeSA_A2707), tktA (SeSA_A3256).
Step 2: D-Erythrose 4-phosphate + D-Fructose 6-phosphate <=> Sedoheptulose 7-phosphate + D-Glyceraldehyde 3-phosphate. Sedoheptulose 7-phosphate + D-Glyceraldehyde 3-phosphate <=> D-Erythrose 4-phosphate + D-Fructose 6-phosphate (R08575, EC 2.2.1.2). Catalysed by transaldolase: tal2 (SeSA_A0007), tal (SeSA_A2706).
Step 3: Sedoheptulose 7-phosphate + D-Glyceraldehyde 3-phosphate <=> D-Ribose 5-phosphate + D-Xylulose 5-phosphate (R01641, EC 2.2.1.1). Catalysed by transketolase: SeSA_A2569, SeSA_A2570, tkt, tktA.
Step 4: D-Xylulose 5-phosphate <=> D-Ribulose 5-phosphate. D-Ribulose 5-phosphate <=> D-Xylulose 5-phosphate (R01529, EC 5.1.3.1). Catalysed by ribulose-phosphate 3-epimerase: rpe (SeSA_A3680), SeSA_A4296.
Step 5: D-Ribulose 5-phosphate <=> D-Ribose 5-phosphate. Reaction R01056. No gene is listed for this step.

[Isoleucine biosynthesis, pyruvate => 2-oxobutanoate (module M00535, partly present)]
Step 1: Pyruvate => (R)-2-Methylmalate. Reaction R07399. No gene is listed for this step.
Step 2: (R)-2-Methylmalate => 2-Methylmaleate. (R)-2-Methylmalate <=> 2-Methylmaleate + H2O (R03896, EC 4.2.1.35). Catalysed by 3-isopropylmalate/(R)-2-methylmalate dehydratase large subunit: leuC (SeSA_A0127); 3-isopropylmalate/(R)-2-methylmalate dehydratase small subunit: leuD (SeSA_A0126).
Step 3: 2-Methylmaleate => D-erythro-3-Methylmalate. 2-Methylmaleate + H2O <=> D-erythro-3-Methylmalate (R03898, EC 4.2.1.35). Catalysed by 3-isopropylmalate/(R)-2-methylmalate dehydratase large subunit: leuC; 3-isopropylmalate/(R)-2-methylmalate dehydratase small subunit: leuD.
Step 4: D-erythro-3-Methylmalate => 2-Oxobutanoate. 2-Oxobutanoate + CO2 + NADH + H+ <=> D-erythro-3-Methylmalate + NAD+ (R00994, EC 1.1.1.85). Catalysed by 3-isopropylmalate dehydrogenase: leuB (SeSA_A0128).

[Cysteine biosynthesis, methionine => cysteine (module M00609, partly present)]
Step 1: L-Methionine => S-Adenosyl-L-methionine. Orthophosphate + Diphosphate + S-Adenosyl-L-methionine <=> ATP + L-Methionine + H2O (R00177, EC 2.5.1.6). Catalysed by S-adenosylmethionine synthetase: metK (SeSA_A3263).
Step 2: S-Adenosyl-L-methionine => S-Adenosyl-L-homocysteine. Reaction R10404. No gene is listed for this step.
Step 3: S-Adenosyl-L-homocysteine => S-Ribosyl-L-homocysteine. S-Adenosyl-L-homocysteine + H2O <=> S-Ribosyl-L-homocysteine + Adenine (R00194, EC 3.2.2.9). Catalysed by adenosylhomocysteine nucleosidase: mtnN (SeSA_A0230).
Step 4: S-Ribosyl-L-homocysteine => L-Homocysteine. S-Ribosyl-L-homocysteine <=> (S)-4,5-Dihydroxypentane-2,3-dione + L-Homocysteine (R01291, EC 4.4.1.21). Catalysed by S-ribosylhomocysteine lyase: luxS (SeSA_A2966).
Step 5: L-Homocysteine => L-Cystathionine. Reaction R10305. No gene is listed for this step.
Step 6: L-Cystathionine => L-Cysteine. Reaction R01001. No gene is listed for this step.

[Formaldehyde assimilation, ribulose monophosphate pathway (module M00345, partly present)]
Step 1: D-Ribulose 5-phosphate + Formaldehyde <=> D-arabino-Hex-3-ulose 6-phosphate. Reaction R05338. No gene is listed for this step.
Step 2: D-arabino-Hex-3-ulose 6-phosphate <=> D-Fructose 6-phosphate. Reaction R05339. No gene is listed for this step.
Step 3: D-Fructose 6-phosphate <=> D-Fructose 1,6-bisphosphate. ATP + D-Fructose 6-phosphate <=> ADP + D-Fructose 1,6-bisphosphate (R00756, EC 2.7.1.11). Catalysed by 6-phosphofructokinase 1: pfkA (SeSA_A4279); 6-phosphofructokinase 2: pfkB (SeSA_A1423).
Step 4: D-Fructose 1,6-bisphosphate <=> D-Glyceraldehyde 3-phosphate. D-Fructose 1,6-bisphosphate <=> Glycerone phosphate + D-Glyceraldehyde 3-phosphate (R01068, EC 4.1.2.13). Catalysed by fructose-bisphosphate aldolase, class II: fbaA (SeSA_A3241).

[Further reactions]
- N-Acetyl-L-citrulline => L-Citrulline. N-Acetyl-L-citrulline + H2O <=> Acetate + L-Citrulline (R09107, EC 3.5.1.16). Catalysed by acetylornithine deacetylase: argE.
- L-Threonine => 2-Oxobutanoate. L-Threonine <=> 2-Oxobutanoate + Ammonia (R00996, EC 4.3.1.19). Catalysed by threonine dehydratase: tdcB (SeSA_A3435), ilvA (SeSA_A4115).
- O-Phospho-L-homoserine => L-Threonine. O-Phospho-L-homoserine + H2O <=> L-Threonine + Orthophosphate (R01466, EC 4.2.3.1). Catalysed by threonine synthase: thrC (SeSA_A0004).
- Prephenate => L-Arogenate. Oxaloacetate + L-Arogenate <=> L-Aspartate + Prephenate (R01731, EC 2.6.1.57). Catalysed by aromatic-amino-acid transaminase: SeSA_A4497.
- L-Arogenate => L-Phenylalanine. L-Arogenate <=> L-Phenylalanine + H2O + CO2 (R00691, EC 4.2.1.51, 4.2.1.91). Catalysed by cyclohexadienyl dehydratase: SeSA_A0714; chorismate mutase / prephenate dehydratase: SeSA_A2861.
- D-Ribose 5-phosphate => 5-Phospho-alpha-D-ribose 1-diphosphate. ATP + D-Ribose 5-phosphate <=> AMP + 5-Phospho-alpha-D-ribose 1-diphosphate (R01049, EC 2.7.6.1). Catalysed by ribose-phosphate pyrophosphokinase: prs (SeSA_A1919).
- 3-Methyl-2-oxobutanoic acid => alpha-Isopropylmalate. alpha-Isopropylmalate + CoA <=> Acetyl-CoA + 3-Methyl-2-oxobutanoic acid + H2O (R01213, EC 2.3.3.13). Catalysed by 2-isopropylmalate synthase: leuA (SeSA_A0129).
- alpha-Isopropylmalate => (2R,3S)-3-Isopropylmalate. (2R,3S)-3-Isopropylmalate <=> alpha-Isopropylmalate (R10170, EC 4.2.1.33). Catalysed by 3-isopropylmalate/(R)-2-methylmalate dehydratase large subunit: leuC; 3-isopropylmalate/(R)-2-methylmalate dehydratase small subunit: leuD.
- (2R,3S)-3-Isopropylmalate => 4-Methyl-2-oxopentanoate. (2R,3S)-3-Isopropylmalate + NAD+ <=> 4-Methyl-2-oxopentanoate + CO2 + NADH + H+ (R10052, EC 1.1.1.85). Catalysed by 3-isopropylmalate dehydrogenase: leuB.
- L-Aspartate <=> Oxaloacetate. L-Aspartate + 2-Oxoglutarate <=> Oxaloacetate + L-Glutamate (R00355, EC 2.6.1.1). Catalysed by aspartate aminotransferase: aspC.
- L-Aspartate => L-Asparagine. ATP + L-Aspartate + Ammonia <=> AMP + Diphosphate + L-Asparagine (R00483, EC 6.3.1.1). Catalysed by aspartate--ammonia ligase: asnA (SeSA_A4089).
- L-Aspartate => L-Asparagine. ATP + L-Aspartate + L-Glutamine + H2O <=> AMP + Diphosphate + L-Asparagine + L-Glutamate (R00578, EC 6.3.5.4). Catalysed by asparagine synthase (glutamine-hydrolysing): asnB (SeSA_A0835).
- L-Glutamate => L-Glutamine. ATP + L-Glutamate + Ammonia <=> ADP + Orthophosphate + L-Glutamine (R00253, EC 6.3.1.2). Catalysed by glutamine synthetase: glnA (SeSA_A4218).
- L-Glutamine => L-Glutamate. 2 L-Glutamate + NADP+ <=> L-Glutamine + 2-Oxoglutarate + NADPH + H+ (R00114, EC 1.4.1.13). Catalysed by glutamate synthase (NADPH) small chain: gltD (SeSA_A3524).
- L-Threonine <=> Glycine. L-Threonine <=> Glycine + Acetaldehyde (R00751, EC 4.1.2.48). Catalysed by threonine aldolase: ltaE (SeSA_A1051).
- Glycine <=> L-Serine. 5,10-Methylenetetrahydrofolate + Glycine + H2O <=> Tetrahydrofolate + L-Serine (R00945, EC 2.1.2.1). Catalysed by glycine hydroxymethyltransferase: glyA (SeSA_A2796).
- L-Serine => Pyruvate. L-Serine <=> Pyruvate + Ammonia (R00220, EC 4.3.1.17, 4.3.1.19). Catalysed by L-serine dehydratase: SeSA_A1970, SeSA_A2435, SeSA_A3131, SeSA_A3431; threonine dehydratase: tdcB, ilvA.
- 2-Oxoglutarate <=> L-Glutamate. L-Alanine + 2-Oxoglutarate <=> Pyruvate + L-Glutamate (R00258, EC 2.6.1.2). Catalysed by alanine-synthesizing transaminase: SeSA_A2559.
- (S)-1-Pyrroline-5-carboxylate => L-Proline. L-Proline + NAD+ <=> (S)-1-Pyrroline-5-carboxylate + NADH + H+ (R01248, EC 1.5.1.2). Catalysed by pyrroline-5-carboxylate reductase: proC.
- O-Phospho-L-serine => L-Cysteine. O-Phospho-L-serine + Hydrogen sulfide <=> L-Cysteine + Orthophosphate (R07274, EC 2.5.1.47). Catalysed by cysteine synthase: SeSA_A0517, cysK.
- O-Acetyl-L-serine => S-Sulfo-L-cysteine. O-Acetyl-L-serine + Thiosulfate <=> S-Sulfo-L-cysteine + Acetate (R03132, EC 2.5.1.144). Catalysed by S-sulfo-L-cysteine synthase (O-acetyl-L-serine-dependent): cysM (SeSA_A2676).
- L-Histidinol => L-Histidine. L-Histidinol + 2 NAD+ + H2O <=> L-Histidine + 2 NADH + 2 H+ (R01158, EC 1.1.1.23). Catalysed by histidinol dehydrogenase: hisD.
- L-Leucine <=> 4-Methyl-2-oxopentanoate. L-Leucine + 2-Oxoglutarate <=> 4-Methyl-2-oxopentanoate + L-Glutamate (R01090, EC 2.6.1.42). Catalysed by branched-chain amino acid aminotransferase: ilvE.

[Modules complete in this genome]
- Valine/isoleucine biosynthesis, pyruvate => valine / 2-oxobutanoate => isoleucine (M00019)
- Serine biosynthesis, glycerate-3P => serine (M00020)
- Cysteine biosynthesis, serine => cysteine (M00021)
- Shikimate pathway, phosphoenolpyruvate + erythrose-4P => chorismate (M00022)
- Tryptophan biosynthesis, chorismate => tryptophan (M00023)
- Phenylalanine biosynthesis, chorismate => phenylpyruvate => phenylalanine (M00024)
- Tyrosine biosynthesis, chorismate => HPP => tyrosine (M00025)
- Histidine biosynthesis, PRPP => histidine (M00026)
- Ornithine biosynthesis, glutamate => ornithine (M00028)
- Citrate cycle, first carbon oxidation, oxaloacetate => 2-oxoglutarate (M00010)
- Glycolysis, core module involving three-carbon compounds (M00002)
- PRPP biosynthesis, ribose-5P => PRPP (M00005)
- Proline biosynthesis, glutamate => proline (M00015)
- Lysine biosynthesis, succinyl-DAP pathway, aspartate => lysine (M00016)
- Methionine biosynthesis, aspartate => homoserine => methionine (M00017)
- Threonine biosynthesis, aspartate => homoserine => threonine (M00018)
- Isoleucine biosynthesis, threonine => 2-oxobutanoate => isoleucine (M00570)
- Leucine biosynthesis, 2-oxoisovalerate => 2-oxoisocaproate (M00432)
- Arginine biosynthesis, ornithine => arginine (M00844)
